Benzoxazinoid biosynthesis in Flavobacterium psychrophilum (strain JIP02/86 / ATCC 49511)
Subsystem of Path2Models BMID000000141616, a genome-scale metabolic model of Flavobacterium psychrophilum (strain JIP02/86 / ATCC 49511). It holds 1 reaction and 1 gene.
The model assigns no subsystems; reactions are grouped by the KEGG pathway of their KEGG reaction, so a group may be only a fragment of its pathway. Arrows are two-way because the pipeline did not curate directions.

reaction | equation | compartment | EC | gene rule | PMID
MNXR5141_i: (1S,2R)-1-C-(indol-3-yl)glycerol 3-phosphate D-glyceraldehyde-3-phosphate-lyase | indole + D-glyceraldehyde 3-phosphate <-> (1S,2R)-1-C-(indol-3-yl)glycerol 3-phosphate(2-) | intracellular | 4.1.2.8, 4.2.1.20 | FP0507 | -